Pantothenate and CoA biosynthesis in Ligilactobacillus salivarius
Subsystem of Lactobacillus salivarius strain CCuG47826 (Tjmoutinho/Lactobacillus), a genome-scale metabolic model of Ligilactobacillus salivarius. It holds 11 reactions and 6 genes.
The model file names no subsystems; reactions are grouped by the subsystem or pathway that their identifiers have in BiGG, VMH, KEGG or MetaCyc, so a group may be only a fragment of its pathway.

1. ATP:pantothenate 4'-phosphotransferase, EC 2.7.1.33
   ATP + PAN ⇌ ADP + H+ + 4-phosphopantothenate  (cytosol)
   Genes: 1624__SBML_DOT<SBML_DOT__peg_._917 or 1624__SBML_DOT<SBML_DOT__peg_._917

2. (R)-4'-Phosphopantothenate:L-cysteine ligase, EC 6.3.2.5
   CTP + L-Cysteine + 4-phosphopantothenate → PPi + CMP + 2 H+ + (R)-4'-Phosphopantothenoyl-L-cysteine  (cytosol)
   Genes: 1624__SBML_DOT<SBML_DOT__peg_._1809

3. ATP:pantothenate 4'-phosphotransferase, EC 2.7.1.33
   ATP + N-Pantothenoylcysteine ⇌ ADP + H+ + (R)-4'-Phosphopantothenoyl-L-cysteine  (cytosol)
   Genes: 1624__SBML_DOT<SBML_DOT__peg_._917

4. N-[(R)-4'-Phosphopantothenoyl]-L-cysteine carboxy-lyase, EC 4.1.1.36
   H+ + (R)-4'-Phosphopantothenoyl-L-cysteine → CO2 + Phosphopantetheine  (cytosol)
   Genes: 1624__SBML_DOT<SBML_DOT__peg_._1809 and 1624__SBML_DOT<SBML_DOT__peg_._1809

5. ATP:pantetheine-4'-phosphate adenylyltransferase, EC 2.7.7.3
   ATP + Phosphopantetheine ⇌ PPi + Dephospho-CoA  (cytosol)
   Genes: 1624__SBML_DOT<SBML_DOT__peg_._1860

6. ATP:dephospho-CoA 3'-phosphotransferase, EC 2.7.1.24
   ATP + Dephospho-CoA → ADP + CoA + H+  (cytosol)
   Genes: 1624__SBML_DOT<SBML_DOT__peg_._1692

7. ATP:pantothenate 4'-phosphotransferase, EC 2.7.1.33, 2.7.1.34
   ATP + Pantetheine ⇌ ADP + H+ + Phosphopantetheine  (cytosol)
   Genes: 1624__SBML_DOT<SBML_DOT__peg_._917

8. (R)-4'-Phosphopantothenate:L-cysteine ligase, EC 6.3.2.5, 6.3.2.51
   ATP + L-Cysteine + 4-phosphopantothenate → PPi + AMP + 2 H+ + (R)-4'-Phosphopantothenoyl-L-cysteine  (cytosol)
   Genes: 1624__SBML_DOT<SBML_DOT__peg_._1809

9. (R)-Pantoate:NADP+ 2-oxidoreductase, EC 1.1.1.169
   NADP + Pantoate ⇌ NADPH + H+ + 2-Dehydropantoate  (cytosol)
   Genes: 1624__SBML_DOT<SBML_DOT__peg_._730 or 1624__SBML_DOT<SBML_DOT__peg_._730

10. 5,10-Methylenetetrahydrofolate:3-methyl-2-oxobutanoate hydroxymethyltransferase, EC 2.1.2.11
   H2O + 3-Methyl-2-oxobutanoate + 5-10-Methylenetetrahydrofolate ⇌ Tetrahydrofolate + 2-Dehydropantoate  (cytosol)
   Genes: 1624__SBML_DOT<SBML_DOT__peg_._1869

11. CoA:apo-[acyl-carrier-protein] pantetheinephosphotransferase, EC 2.7.8.-, 2.7.8.7
   CoA + apo-ACP → Adenosine 3-5-bisphosphate + ACP  (cytosol)

Genes: 1624__SBML_DOT<SBML_DOT__peg_._1809, 1624__SBML_DOT<SBML_DOT__peg_._1692, 1624__SBML_DOT<SBML_DOT__peg_._1860, 1624__SBML_DOT<SBML_DOT__peg_._917, 1624__SBML_DOT<SBML_DOT__peg_._730, 1624__SBML_DOT<SBML_DOT__peg_._1869